Cholesterol metabolism in Bacillus wiedmannii BAG5X2 1
Subsystem of AGORA2 Bacillus wiedmannii BAG5X2 1, a genome-scale metabolic model of Bacillus wiedmannii BAG5X2 1, version 2.01. It holds 4 reactions and 4 genes.

reaction | equation | compartment | EC | gene rule | PMID
DMATT: Dimethylallyltranstransferase | Dimethylallyl diphosphate + Isopentenyl diphosphate -> Geranyl diphosphate + Diphosphate | cytosol | 2.5.1.1 | Bacillus_wiedmannii_BAG5X2_1__.RAST.CDS.795 and unknown genes | -
GRTT: Geranyltranstransferase | Geranyl diphosphate + Isopentenyl diphosphate -> Farnesyl diphosphate + Diphosphate | cytosol | 2.5.1.10 | unknown genes and Bacillus_wiedmannii_BAG5X2_1__.RAST.CDS.795 | -
FRTT: Farnesyltranstransferase | Farnesyl diphosphate + Isopentenyl diphosphate -> 2-trans,6-trans,10-trans-geranylgeranyl diphosphate(3-) + Diphosphate | cytosol | 2.5.1.29 | Bacillus_wiedmannii_BAG5X2_1__.RAST.CDS.3748 or Bacillus_wiedmannii_BAG5X2_1__.RAST.CDS.3750 | -
FT: Farnesyltranstransferase (Trans, Trans, Cis-Geranylgeranyl Diphosphate-Generating) | Farnesyl diphosphate + Isopentenyl diphosphate -> Diphosphate + trans,trans,cis-Geranylgeranyl diphosphate | cytosol | 2.5.1.- | Bacillus_wiedmannii_BAG5X2_1__.RAST.CDS.1156 | -

Genes: Bacillus_wiedmannii_BAG5X2_1__.RAST.CDS.795, Bacillus_wiedmannii_BAG5X2_1__.RAST.CDS.3748, Bacillus_wiedmannii_BAG5X2_1__.RAST.CDS.3750, Bacillus_wiedmannii_BAG5X2_1__.RAST.CDS.1156